Biotin metabolism in Campylobacter jejuni subsp jejuni LMG 9081
Subsystem of AGORA2 Campylobacter jejuni subsp jejuni LMG 9081, a genome-scale metabolic model of Campylobacter jejuni subsp jejuni LMG 9081, version 2.01. It holds 15 reactions and 6 genes.

1. 8-amino-7-oxononanoate synthase (AOXSr), EC 2.3.1.47
   L-alanine + H+ + Pimeloyl-CoA <-> 8-Amino-7-oxononanoate + CO2 + CoA  (cytosol)

2. adenosylmethionine-8-amino-7-oxononanoate transaminase (AMAOTr), EC 2.6.1.62
   8-Amino-7-oxononanoate + S-Adenosyl-L-methionine <-> S-Adenosyl-4-methylthio-2-oxobutanoate + 7,8-Diaminononanoate  (cytosol)
   Genes: 889248.3.1416.peg

3. dethiobiotin synthase (DBTS), EC 6.3.3.3
   ATP + CO2 + 7,8-Diaminononanoate -> ADP + Dethiobiotin + 3 H+ + phosphate  (cytosol)
   Genes: 889248.3.310.peg

4. Biotin synthase (BTS4), EC 2.8.1.6
   S-Adenosyl-L-methionine + Dethiobiotin + Sulfur -> Biotin + 5-Deoxyadenosine + H+ + L-methionine  (cytosol)
   Genes: 889248.3.231.peg

5. biotin-carboxyl-carrier-protein:carbon-dioxide ligase (ADP-forming) (BTNCLi)
   Holocarboxylase (biotin covalent bound to Lys residue of apoC) + ATP + Bicarbonate -> ADP + Carboxybiotin-carboxyl-carrier protein + H+ + phosphate  (cytosol)
   Genes: CJE139_RS06415 and CJE139_RS06410 and unknown genes

6. Malonyl-CoA methyltransferase BioC (MALCOAMT), EC 2.1.1.197
   S-Adenosyl-L-methionine + Malonyl-CoA -> S-Adenosyl-L-homocysteine + Malonyl-CoA methyl ester  (cytosol)

7. Malonyl-CoA condensation catalyzed by FabH (MALCOACD)
   H+ + Malonyl-[acyl-carrier protein] + Malonyl-CoA methyl ester -> 3-ketoglutaryl-ACP methyl ester + CO2 + CoA  (cytosol)

8. 3-ketoacyl-ACP-reductase (FabG) (3OAACPR1)
   3-ketoglutaryl-ACP methyl ester + H+ + NADPH -> 3-hydroxyglutaryl-ACP methyl ester + NADP+  (cytosol)

9. 3-hydroxyacyl-ACP-dehydratase (FabZ) (3HACPR1)
   3-hydroxyglutaryl-ACP methyl ester -> Enoylglutaryl-ACP methyl ester + H2O  (cytosol)

10. Enoyl-ACP-reductase (FabI) (EACPR1)
   Enoylglutaryl-ACP methyl ester + H+ + NADPH -> Glutaryl-ACP methyl ester + NADP+  (cytosol)

11. Glutaryl-ACP condensation catalyzed by FabB or FabF (GACPCD)
   Glutaryl-ACP methyl ester + H+ + Malonyl-[acyl-carrier protein] -> 3-ketopimeloyl-ACP methyl ester + acyl carrier protein + CO2  (cytosol)

12. 3-ketoacyl-ACP-reductase (FabG) (3OAACPR2)
   3-ketopimeloyl-ACP methyl ester + H+ + NADPH -> 3-hydroxypimeloyl-ACP methyl ester + NADP+  (cytosol)

13. 3-hydroxyacyl-ACP-dehydratase (FabZ) (3HACPR2)
   3-hydroxypimeloyl-ACP methyl ester -> Enoylpimeloyl-ACP methyl ester + H2O  (cytosol)

14. Enoyl-ACP-reductase (FabI) (EACPR2)
   Enoylpimeloyl-ACP methyl ester + H+ + NADPH -> NADP+ + Pimeloyl-ACP methyl ester  (cytosol)

15. Cleavage of ester from pimeloyl-ACP methyl ester (BioH) (PMACPME), EC 3.1.1.85
   H2O + Pimeloyl-ACP methyl ester -> H+ + methanol + Pimeloyl-ACP  (cytosol)
   Genes: 889248.3.1418_7.peg

Genes: 889248.3.1416.peg, CJE139_RS06415, CJE139_RS06410, 889248.3.231.peg, 889248.3.310.peg, 889248.3.1418_7.peg